One subsystem of GCA_000012845.1 (dienerlab/2026_strain_course), a genome-scale metabolic model of an organism or community that the file does not name: 4 reactions and 2 genes.

1. 5-Methyltetrahydropteroyltri-L-glutamate:L-homocysteine S-methyltransferase, EC 2.1.1.14
   Homocysteine + 5-Methyltetrahydropteroyltri-L-glutamate -> L-Methionine + Tetrahydropteroyltri-L-glutamate  (cytosol)
   KEGG R04405; MetaNetX MNXR101555

2. ATP:L-methionine S-adenosyltransferase, EC 2.5.1.6
   H2O + ATP + L-Methionine -> H+ + Phosphate + PPi + S-Adenosyl-L-methionine  (cytosol)
   Genes: CP000140_1_2434
   KEGG R00177; MetaNetX MNXR101407

3. 5-methyltetrahydropteroyltri-L-glutamate:L-selenohomocysteine Se-methyltransferase, EC 2.1.1.13
   5-Methyltetrahydropteroyltri-L-glutamate + Selenohomocysteine <-> Tetrahydropteroyltri-L-glutamate + Selenomethionine  (cytosol)
   Genes: CP000140_1_414

4. ATP:L-selenomethione S-adenosyltransferase, EC 2.5.1.6
   H2O + ATP + Selenomethionine -> H+ + Phosphate + PPi + Se-Adenosylselenomethionine  (cytosol)
   Genes: CP000140_1_2434
   KEGG R04771; MetaNetX MNXR104321

Genes: CP000140_1_2434, CP000140_1_414

Subsystem: PWY-6151-GS